One subsystem of rBioNetDB (TheMEMOLab/SalmonMicrobialGenomeAtlas_SMGA), a genome-scale metabolic model of an organism or community that the file does not name: 3 reactions.
The model file names no subsystems; reactions are grouped by the subsystem or pathway that their identifiers have in BiGG, VMH, KEGG or MetaCyc, so a group may be only a fragment of its pathway.

- H+ [extracellular space] + Cyanate [extracellular space] => H+ [cytosol] + Cyanate [cytosol]. Cyanate transport via proton symport, no gene assigned.
- 4-Aminobutanoate [cytosol] + L-Glutamate [extracellular space] <=> L-Glutamate [cytosol] + 4-Aminobutanoate [extracellular space]. 4-aminobutyrate/glutamate antiport, no gene assigned.
- H+ [extracellular space] + Phenylpropanoate [extracellular space] <=> H+ [cytosol] + Phenylpropanoate [cytosol]. 3-phenylpropionate transport via proton symport, reversible, no gene assigned.

Subsystem: Putative Transporters